One subsystem of Path2Models BMID000000142073, a genome-scale metabolic model of Lactococcus lactis subsp. cremoris (strain NZ9000): 18 reactions and 20 genes.
The model assigns no subsystems; reactions are grouped by the KEGG pathway of their KEGG reaction, so a group may be only a fragment of its pathway. Arrows are two-way because the pipeline did not curate directions.

1. ATP:L-aspartate 4-phosphotransferase, EC 2.7.2.4
   ATP + L-aspartate(1-) ⇌ 4-phosphonato-L-aspartic acid(2-) + ADP  (intracellular)
   Genes: LLNZ_09370

2. L-Aspartate-4-semialdehyde:NADP+ oxidoreductase (phosphorylating), EC 1.2.1.11
   H(+) + 4-phosphonato-L-aspartic acid(2-) + NADPH ⇌ L-aspartate 4-semialdehyde + NADP(+) + phosphate  (intracellular)
   Genes: LLNZ_04480

3. L-Homoserine:NAD+ oxidoreductase, EC 1.1.1.3
   H(+) + NADH(2-) + L-aspartate 4-semialdehyde ⇌ L-homoserine zwitterion + NAD(+)  (intracellular)
   Genes: LLNZ_06890

4. ATP:L-homoserine O-phosphotransferase, EC 2.7.1.39
   H(+) + O-phosphonato-L-homoserine(2-) + ADP ⇌ ATP + L-homoserine zwitterion  (intracellular)
   Genes: LLNZ_06885

5. L-homoserine:NADP+ oxidoreductase, EC 1.1.1.3
   H(+) + L-aspartate 4-semialdehyde + NADPH ⇌ L-homoserine zwitterion + NADP(+)  (intracellular)
   Genes: LLNZ_06890

6. 3-Phospho-D-glycerate:NAD+ 2-oxidoreductase, EC 1.1.1.95
   H(+) + NADH(2-) + 3-phospho-hydroxypyruvate ⇌ 3-phospho-D-glycerate + NAD(+)  (intracellular)
   Genes: LLNZ_02905

7. 2-Phospho-D-glycerate 2,3-phosphomutase, EC 5.4.2.1, 5.4.2.4
   3-phospho-D-glycerate ⇌ 2-phospho-D-glycerate  (intracellular)
   Genes: LLNZ_01860 or LLNZ_08130 or LLNZ_09755 or LLNZ_09900

8. dihydrolipoylprotein:NAD+ oxidoreductase, EC 1.8.1.4
   H(+) + NADH(2-) + lipoylprotein ⇌ dihydrolipoylprotein + NAD(+)  (intracellular)
   Genes: LLNZ_00350

9. S-aminomethyldihydrolipoylprotein:(6S)-tetrahydrofolate aminomethyltransferase (ammonia-forming), EC 2.1.2.10
   NH4(+) + dihydrolipoylprotein + (6R)-5,10-methylenetetrahydrofolate ⇌ (6S)-5,6,7,8-tetrahydrofolate + S(8)-aminomethyldihydrolipoylprotein  (intracellular)
   Genes: LLNZ_02890

10. 5,10-Methylenetetrahydrofolate:glycine hydroxymethyltransferase, EC 2.1.2.1
   (6R)-5,10-methylenetetrahydrofolate + H2O + glycine ⇌ L-serine + (6S)-5,6,7,8-tetrahydrofolate  (intracellular)
   Genes: LLNZ_02890

11. O-phospho-L-serine phosphohydrolase, EC 3.1.3.2, 3.1.3.26, 3.1.3.3, 3.1.3.8
   H2O + O-phospho-L-serine ⇌ L-serine + phosphate  (intracellular)
   Genes: LLNZ_02910

12. L-serine ammonia-lyase, EC 4.2.1.13, 4.3.1.15, 4.3.1.17, 4.3.1.19
   NH4(+) + pyruvate ⇌ L-serine  (intracellular)
   Genes: LLNZ_08945 or LLNZ_08950 or LLNZ_06585

13. L-serine hydro-lyase [adding 1-C-(indol-3-yl)glycerol 3-phosphate; L-tryptophan and glyceraldehyde-3-phosphate-forming], EC 4.2.1.20
   H2O + D-glyceraldehyde 3-phosphate + L-tryptophan zwitterion ⇌ L-serine + (1S,2R)-1-C-(indol-3-yl)glycerol 3-phosphate(2-)  (intracellular)
   Genes: LLNZ_05370 or LLNZ_05375

14. L-Serine:glyoxylate aminotransferase, EC 2.6.1.45
   L-serine + glyoxylate ⇌ glycine + 3-hydroxypyruvate  (intracellular)
   Genes: LLNZ_02890

15. 3-Phosphoserine:2-oxoglutarate aminotransferase, EC 2.6.1.52
   2-oxoglutarate + O-phospho-L-serine ⇌ 3-phospho-hydroxypyruvate + L-glutamate  (intracellular)
   Genes: LLNZ_02900

16. L-threonine ammonia-lyase (2-oxobutanoate-forming), EC 4.3.1.19
   NH4(+) + 2-oxobutanoate ⇌ L-threonine zwitterion  (intracellular)
   Genes: LLNZ_06585

17. O-phospho-L-homoserine phosphate-lyase (adding water;L-threonine-forming), EC 4.2.3.1, 4.2.99.2
   O-phosphonato-L-homoserine(2-) + H2O ⇌ L-threonine zwitterion + phosphate  (intracellular)
   Genes: LLNZ_12330

18. Trimethylaminoacetate:L-homosysteine S-methyltransferase, EC 2.1.1.5
   homocysteine zwitterion + betaine ⇌ N,N-dimethylglycine zwitterion + L-methionine zwitterion  (intracellular)
   Genes: LLNZ_06310

Genes: LLNZ_01860, LLNZ_08130, LLNZ_09755, LLNZ_09900, LLNZ_02905, LLNZ_09370, LLNZ_02900, LLNZ_02910, LLNZ_02890, LLNZ_06585, LLNZ_12330, LLNZ_04480, LLNZ_08945, LLNZ_08950, LLNZ_06885, LLNZ_06890, LLNZ_00350, LLNZ_05370, LLNZ_05375, LLNZ_06310

Subsystem: Glycine, serine and threonine metabolism